# Teichoic acid biosynthesis - Variovorax sp. PAMC28562
KEGG pathway vax00552
Organism: Variovorax sp. PAMC28562 (Prokaryotes > Bacteria > Betaproteobacteria > Variovorax)
Derived from the reference map by orthology, which does not show that the pathway is active here.
Class: Metabolism > Glycan biosynthesis and metabolism

## Reactions
- di-trans,poly-cis-Undecaprenyl diphosphate => di-trans,poly-cis-Undecaprenyl phosphate. di-trans,poly-cis-Undecaprenyl diphosphate + H2O <=> di-trans,poly-cis-Undecaprenyl phosphate + Orthophosphate (R05627, EC 3.6.1.27). Catalysed by undecaprenyl-diphosphatase: H7F36_13475; undecaprenyl-diphosphatase: H7F36_06510, H7F36_11510.
- UDP-D-glucose + 1,2-Diacyl-sn-glycerol => beta-Glc-DAG. UDP-D-glucose + 1,2-Diacyl-sn-glycerol <=> UDP + beta-Glc-DAG (R12898, EC 2.4.1.315). Catalysed by processive 1,2-diacylglycerol beta-glucosyltransferase: H7F36_08040.
- UDP-D-glucose + beta-Glc-DAG => Glc2-DAG. UDP-D-glucose + beta-Glc-DAG <=> UDP + Glc2-DAG (R12899, EC 2.4.1.315). Catalysed by processive 1,2-diacylglycerol beta-glucosyltransferase: H7F36_08040.
